One subsystem of EMBL GEMs Prevotella timonensis 4401737 DSM 22865 JCM 15640, a genome-scale metabolic model of Prevotella timonensis 4401737 DSM 22865 JCM 15640: 68 reactions and 50 genes.
The model file names no subsystems; reactions are grouped by the subsystem or pathway that their identifiers have in BiGG, VMH, KEGG or MetaCyc, so a group may be only a fragment of its pathway.

1. 4-aminobenzoate synthase, EC 4.1.3.38
   4-amino-4-deoxychorismate => 4-Aminobenzoate + H+ + Pyruvate  (cytosol)
   Genes: mltG [WP_025071579_1]

2. 1-deoxy-D-xylulose 5-phosphate synthase, EC 2.2.1.7
   Glyceraldehyde 3-phosphate + H+ + Pyruvate => CO2 + 1-deoxy-D-xylulose 5-phosphate  (cytosol)
   Genes: dxs [WP_025072148_1]

3. 1-deoxy-D-xylulose reductoisomerase, EC 1.1.1.267
   1-deoxy-D-xylulose 5-phosphate + H+ + NADPH => 2-C-methyl-D-erythritol 4-phosphate + NADP+  (cytosol)
   Genes: BN35_RS05495 [WP_025072886_1]

4. 2-C-methyl-D-erythritol 4-phosphate cytidylyltransferase, EC 2.7.7.60
   2-C-methyl-D-erythritol 4-phosphate + CTP + H+ => 4-(cytidine 5'-diphospho)-2-C-methyl-D-erythritol + Diphosphate  (cytosol)
   Genes: BN35_RS06345 [WP_028900981_1]

5. 4-(cytidine 5'-diphospho)-2-C-methyl-D-erythritol kinase, EC 2.7.1.148
   4-(cytidine 5'-diphospho)-2-C-methyl-D-erythritol + ATP => 2-phospho-4-(cytidine 5'-diphospho)-2-C-methyl-D-erythritol + ADP + H+  (cytosol)
   Genes: ispE [WP_025072335_1]

6. 2-C-methyl-D-erythritol 2,4-cyclodiphosphate synthase, EC 4.6.1.12
   2-phospho-4-(cytidine 5'-diphospho)-2-C-methyl-D-erythritol => 2-C-methyl-D-erythritol 2,4-cyclodiphosphate + CMP  (cytosol)
   Genes: ispF [WP_025072016_1]

7. L-aspartate oxidase, EC 1.4.3.16
   L-Aspartate + O2 => H+ + Hydrogen peroxide + Iminoaspartate  (cytosol)

8. Quinolinate synthase, EC 2.5.1.72
   Dihydroxyacetone phosphate + Iminoaspartate => 2 H2O + Phosphate + Quinolinate  (cytosol)
   Genes: nadA [WP_025071672_1]

9. Nicotinate-nucleotide diphosphorylase (carboxylating), EC 2.4.2.19
   2 H+ + 5-Phospho-alpha-D-ribose 1-diphosphate + Quinolinate => CO2 + Nicotinate D-ribonucleotide + Diphosphate  (cytosol)
   Genes: nadC [WP_025071671_1]

10. 3,4-Dihydroxy-2-butanone-4-phosphate synthase, EC 4.1.99.12
   D-Ribulose 5-phosphate => 3,4-dihydroxy-2-butanone 4-phosphate + Formate + H+  (cytosol)
   Genes: BN35_RS02985 [WP_025071957_1]

11. Riboflavin synthase, EC 2.5.1.78
   4-(1-D-Ribitylamino)-5-aminouracil + 3,4-dihydroxy-2-butanone 4-phosphate => 6,7-Dimethyl-8-(1-D-ribityl)lumazine + 2 H2O + Phosphate  (cytosol)
   Genes: BN35_RS07495 [WP_025071583_1] and ribH [WP_025072248_1]

12. Riboflavin synthase, EC 2.5.1.9
   2 6,7-Dimethyl-8-(1-D-ribityl)lumazine => 4-(1-D-Ribitylamino)-5-aminouracil + Riboflavin  (cytosol)
   Genes: ribH [WP_025072248_1] or (BN35_RS07495 [WP_025071583_1] and ribH [WP_025072248_1])

13. Riboflavin kinase, EC 2.7.1.26
   ATP + Riboflavin => ADP + FMN + H+  (cytosol)
   Genes: BN35_RS05380 [WP_025072031_1]

14. FMN adenylyltransferase, EC 2.7.7.2
   ATP + FMN + H+ => FAD + Diphosphate  (cytosol)
   Genes: BN35_RS05380 [WP_025072031_1]

15. Dihydrofolate synthase, EC 6.3.2.17
   ATP + Dihydropteroate + L-Glutamate => ADP + 7,8-Dihydrofolate + H+ + Phosphate  (cytosol)
   Genes: BN35_RS07200 [WP_025071540_1]

16. Dihydrofolate reductase, EC 1.5.1.3
   7,8-Dihydrofolate + H+ + NADPH <=> NADP+ + 5,6,7,8-Tetrahydrofolate  (cytosol)
   Genes: BN35_RS08325 [WP_025072972_1]

17. 1-hydroxy-2-methyl-2-(E)-butenyl 4-diphosphate reductase (dmpp), EC 1.17.1.2
   H+ + 1-hydroxy-2-methyl-2-(E)-butenyl 4-diphosphate + NADH => Dimethylallyl diphosphate + H2O + NAD+  (cytosol)
   Genes: BN35_RS07645 [WP_025072300_1] or rpsA [WP_028900734_1]

18. Dimethylallyltranstransferase, EC 2.5.1.1
   Dimethylallyl diphosphate + Isopentenyl diphosphate => Geranyl diphosphate + Diphosphate  (cytosol)
   Genes: BN35_RS09055 [WP_028901116_1] or WP_036893464.1

19. Geranyltranstransferase, EC 2.5.1.10
   Geranyl diphosphate + Isopentenyl diphosphate => Farnesyl diphosphate + Diphosphate  (cytosol)
   Genes: BN35_RS09055 [WP_028901116_1] or WP_036893464.1

20. Octaprenyl pyrophosphate synthase, EC 2.5.1.90
   Farnesyl diphosphate + 5 Isopentenyl diphosphate => All-trans-Octaprenyl diphosphate + 5 Diphosphate  (cytosol)
   Genes: BN35_RS09055 [WP_028901116_1]

21. 1,4-dihydroxy-2-naphthoate octaprenyltransferase
   1,4-Dihydroxy-2-naphthoate + All-trans-Octaprenyl diphosphate => 2-Demethylmenaquinone 8 + CO2 + H+ + Diphosphate  (cytosol)
   Genes: menA [WP_025071703_1]

22. S-adenosylmethione:2-demethylmenaquinone methyltransferase
   2-Demethylmenaquinone 8 + S-Adenosyl-L-methionine => S-Adenosyl-L-homocysteine + H+ + Menaquinone 8  (cytosol)
   Genes: ubiE [WP_025071740_1]

23. 1,4-dihydroxy-2-naphthoate octaprenyltransferase, EC 2.5.1.74
   1,4-Dihydroxy-2-naphthoate + H+ + All-trans-Octaprenyl diphosphate => 2-Demethylmenaquinol 8 + CO2 + Diphosphate  (cytosol)
   Genes: menA [WP_025071703_1]

24. S-adenosylmethione:2-demthylmenaquinole methyltransferase (menaquinone 8), EC 2.1.1.163
   2-Demethylmenaquinol 8 + S-Adenosyl-L-methionine => S-Adenosyl-L-homocysteine + H+ + Menaquinol 8  (cytosol)
   Genes: ubiE [WP_025071740_1] or BN35_RS01350 [WP_025071821_1]

25. Undecaprenyl diphosphate synthase, EC 2.5.1, 2.5.1.31, 2.5.1.
   Farnesyl diphosphate + 8 Isopentenyl diphosphate => 8 Diphosphate + Undecaprenyl diphosphate  (cytosol)
   Genes: BN35_RS08780 [WP_025072191_1]

26. Erythrose 4-phosphate dehydrogenase, EC 1.2.1.72
   D-Erythrose 4-phosphate + H2O + NAD+ <=> 4-Phospho-D-erythronate + 2 H+ + NADH  (cytosol)
   Genes: gap [WP_025071732_1]

27. Erythronate 4-phosphate (4per) dehydrogenase, EC 1.1.1.290
   4-Phospho-D-erythronate + NAD+ <=> H+ + NADH + 2-Oxo-3-hydroxy-4-phosphobutanoate  (cytosol)
   Genes: BN35_RS07335 [WP_025071559_1]

28. O-Phospho-4-hydroxy-L-threonine:2-oxoglutarate aminotransferase, EC 2.6.1.52
   L-Glutamate + 2-Oxo-3-hydroxy-4-phosphobutanoate <=> 2-Oxoglutarate + O-Phospho-4-hydroxy-L-threonine  (cytosol)

29. 2-oxoglutarate decarboxylase, EC 4.1.1.71
   2-Oxoglutarate + H+ + Thiamine diphosphate => CO2 + Succinate semialdehyde-thiamin diphosphate anion  (cytosol)
   Genes: menD [WP_028901080_1]

30. 2-succinyl-6-hydroxy-2,4-cyclohexadiene 1-carboxylate synthase
   Isochorismate + Succinate semialdehyde-thiamin diphosphate anion => 2-Succinyl-6-hydroxy-2,4-cyclohexadiene-1-carboxylate + Pyruvate + Thiamine diphosphate  (cytosol)
   Genes: menD [WP_028901080_1]

31. O-succinylbenzoate-CoA synthase, EC 4.2.1.113
   2-Succinyl-6-hydroxy-2,4-cyclohexadiene-1-carboxylate => H2O + O-Succinylbenzoate  (cytosol)
   Genes: WP_025072576.1

32. O-succinylbenzoate-CoA ligase, EC 6.2.1.26
   ATP + CoA + O-Succinylbenzoate => AMP + Diphosphate + O-Succinylbenzoyl-CoA  (cytosol)

33. 1,4-dihydroxy-2-napthoyl-CoA synthase
   H+ + O-Succinylbenzoyl-CoA => 1,4-dihydroxy-2-napthoyl-CoA + H2O  (cytosol)
   Genes: menB [WP_028901081_1]

34. 1,4-dihydroxy-2-napthoyl-CoA thioesterase
   1,4-dihydroxy-2-napthoyl-CoA + H2O => CoA + 1,4-Dihydroxy-2-naphthoate + H+  (cytosol)

35. Naphthoate synthase, EC 4.1.3.36
   O-Succinylbenzoyl-CoA => CoA + 1,4-Dihydroxy-2-naphthoate  (cytosol)
   Genes: menB [WP_028901081_1]

36. GDP diphosphokinase, EC 2.7.6.5
   ATP + GDP => AMP + H+ + Guanosine 3',5'-bis(diphosphate)  (cytosol)
   Genes: BN35_RS11340 [WP_025072332_1] or BN35_RS10115 [WP_028900822_1]

37. Guanosine-3',5'-bis(diphosphate) 3'-diphosphatase, EC 3.1.7.2
   H2O + Guanosine 3',5'-bis(diphosphate) => GDP + Diphosphate  (cytosol)
   Genes: BN35_RS11340 [WP_025072332_1] or mazG [WP_025072840_1]

38. Glutathione oxidoreductase, EC 1.8.1.7
   Oxidized glutathione + H+ + NADPH <=> 2 Reduced glutathione + NADP+  (cytosol)

39. GTP cyclohydrolase I, EC 3.5.4.16
   GTP + H2O => 2-Amino-4-hydroxy-6-(erythro-1,2,3-trihydroxypropyl)dihydropteridine triphosphate + Formate + H+  (cytosol)
   Genes: folE [WP_025072130_1] or queF [WP_025072745_1]

40. Dihydroneopterin triphosphate pyrophosphatase, EC 3.6.1.67
   2-Amino-4-hydroxy-6-(erythro-1,2,3-trihydroxypropyl)dihydropteridine triphosphate + H2O => Dihydroneopterin monophosphate + H+ + Diphosphate  (cytosol)
   Genes: BN35_RS08090 [WP_025071651_1] or BN35_RS08125 [WP_025071656_1]

41. Dihydroneopterin monophosphate dephosphorylase, EC 3.6.1.-
   Dihydroneopterin monophosphate + H2O => Dihydroneopterin + Phosphate  (cytosol)
   Genes: BN35_RS08090 [WP_025071651_1]

42. GTP cyclohydrolase II (25drapp), EC 3.5.4.25
   GTP + 3 H2O => 2,5-Diamino-6-(ribosylamino)-4-(3H)-pyrimidinone 5'-phosphate + Formate + 2 H+ + Diphosphate  (cytosol)
   Genes: BN35_RS02985 [WP_025071957_1]

43. Diaminohydroxyphosphoribosylaminopryrimidine deaminase (25drapp), EC 3.5.4.26
   2,5-Diamino-6-(ribosylamino)-4-(3H)-pyrimidinone 5'-phosphate + H+ + H2O => 5-Amino-6-(5'-phosphoribosylamino)uracil + Ammonium  (cytosol)
   Genes: ribD [WP_025071900_1]

44. 5-amino-6-(5-phosphoribosylamino)uracil reductase, EC 1.1.1.193
   5-Amino-6-(5'-phosphoribosylamino)uracil + H+ + NADPH => 5-Amino-6-(5'-phosphoribitylamino)uracil + NADP+  (cytosol)
   Genes: ribD [WP_025071900_1]

45. Pyrimidine phosphatase, EC 3.1.3.-
   5-Amino-6-(5'-phosphoribitylamino)uracil + H2O => 4-(1-D-Ribitylamino)-5-aminouracil + Phosphate  (cytosol)

46. GTP diphosphokinase, EC 2.7.6.5
   ATP + GTP => AMP + Guanosine 3'-diphosphate 5'-triphosphate + H+  (cytosol)
   Genes: BN35_RS11340 [WP_025072332_1] or BN35_RS10115 [WP_028900822_1]

47. Guanosine 3'-diphosphate 5'-triphosphate 3'-diphosphatase, EC 3.1.7.2
   Guanosine 3'-diphosphate 5'-triphosphate + H2O => GTP + Diphosphate  (cytosol)
   Genes: BN35_RS11340 [WP_025072332_1] or mazG [WP_025072840_1]

48. Hydroxyethylthiazole kinase, EC 2.7.1.50
   4-Methyl-5-(2-hydroxyethyl)-thiazole + ATP => 4-Methyl-5-(2-phosphoethyl)-thiazole + ADP + H+  (cytosol)

49. Thiamine-phosphate diphosphorylase, EC 2.5.1.3
   2-Methyl-4-amino-5-hydroxymethylpyrimidine diphosphate + 4-Methyl-5-(2-phosphoethyl)-thiazole + H+ => Diphosphate + Thiamin monophosphate  (cytosol)
   Genes: BN35_RS03295 [WP_025072122_1]

50. Thiamine-phosphate kinase, EC 2.7.4.16
   ATP + Thiamin monophosphate => ADP + Thiamine diphosphate  (cytosol)
   Genes: thiL [WP_025071722_1]

51. Hydroxymethylpyrimidine kinase (ATP), EC 2.7.1.49
   4-Amino-5-hydroxymethyl-2-methylpyrimidine + ATP => 4-Amino-2-methyl-5-phosphomethylpyrimidine + ADP + H+  (cytosol)
   Genes: BN35_RS03295 [WP_025072122_1]

52. Phosphomethylpyrimidine kinase, EC 2.7.4.7
   4-Amino-2-methyl-5-phosphomethylpyrimidine + ATP => 2-Methyl-4-amino-5-hydroxymethylpyrimidine diphosphate + ADP  (cytosol)
   Genes: BN35_RS03295 [WP_025072122_1]

53. 2-Methyl-4-amino-5-hydroxymethylpyrimidine diphosphatase
   2-Methyl-4-amino-5-hydroxymethylpyrimidine diphosphate + H2O => 4-Amino-2-methyl-5-phosphomethylpyrimidine + H+ + Phosphate  (cytosol)
   Genes: BN35_RS06395 [WP_025072067_1]

54. Isochorismate synthase, EC 5.4.4.2
   Chorismate <=> Isochorismate  (cytosol)
   Genes: BN35_RS04705 [WP_025072578_1]

55. 1-hydroxy-2-methyl-2-(E)-butenyl 4-diphosphate reductase (ipdp), EC 1.17.1.2
   H+ + 1-hydroxy-2-methyl-2-(E)-butenyl 4-diphosphate + NADH => H2O + Isopentenyl diphosphate + NAD+  (cytosol)
   Genes: BN35_RS07645 [WP_025072300_1] or rpsA [WP_028900734_1]

56. NAD diphosphatase, EC 3.6.1.9
   H2O + NAD+ => AMP + 2 H+ + NMN  (cytosol)
   Genes: ligA [WP_025071663_1] or nudC [WP_028900874_1]

57. Nicotinamide-nucleotide adenylyltransferase, EC 2.7.7.18
   ATP + H+ + NMN => NAD+ + Diphosphate  (cytosol)
   Genes: BN35_RS05345 [WP_025072025_1] or nadD [WP_025072892_1]

58. NAD kinase, EC 2.7.1.23
   ATP + NAD+ => ADP + H+ + NADP+  (cytosol)
   Genes: BN35_RS06335 [WP_028900980_1]

59. NAD synthase (nh3), EC 6.3.1.5
   ATP + Deamino-NAD+ + Ammonium => AMP + H+ + NAD+ + Diphosphate  (cytosol)
   Genes: BN35_RS11280 [WP_025072322_1]

60. Nicotinamidase, EC 3.5.1.19
   H2O + Nicotinamide => Nicotinate + Ammonium  (cytosol)

61. Pantothenate kinase, EC 2.7.1.33
   ATP + (R)-Pantothenate => D-4'-Phosphopantothenate + ADP + H+  (cytosol)
   Genes: udk [WP_028901131_1]

62. Phosphopantothenoylcysteine decarboxylase, EC 4.1.1.36
   N-((R)-4-Phosphopantothenoyl)-L-cysteine + H+ => CO2 + Pantetheine 4'-phosphate  (cytosol)

63. Pantetheine-phosphate adenylyltransferase, EC 2.7.7.3
   ATP + H+ + Pantetheine 4'-phosphate => Dephospho-CoA + Diphosphate  (cytosol)
   Genes: coaD [WP_025072183_1]

64. Dephospho-CoA kinase, EC 2.7.1.24
   ATP + Dephospho-CoA => ADP + CoA + H+  (cytosol)
   Genes: coaE [WP_025071990_1]

65. Ribosylnicotinamide kinase, EC 2.7.1.22
   ATP + N Ribosylnicotinamide C11H15N2O5 => ADP + H+ + NMN  (cytosol)
   Genes: BN35_RS03790 [WP_025071994_1]

66. D-alanine transaminase
   D-Alanine + Pyridoxal 5'-phosphate => Pyridoxamine 5'-phosphate + Pyruvate  (cytosol)
   Genes: glyA [WP_025071686_1]

67. Pyridoxamine 5'-phosphate oxidase, EC 1.4.3.5
   H2O + O2 + Pyridoxamine 5'-phosphate => Hydrogen peroxide + Ammonium + Pyridoxal 5'-phosphate  (cytosol)

68. Alanine transaminase
   L-Alanine + Pyridoxal 5'-phosphate => Pyridoxamine 5'-phosphate + Pyruvate  (cytosol)
   Genes: glyA [WP_025071686_1]

Genes: BN35_RS06395, mltG, glyA, ubiE, BN35_RS01350, ribD, ispE, BN35_RS02985, BN35_RS08325, BN35_RS07200, menA, menB, BN35_RS09055, WP_036893464.1, BN35_RS07645, rpsA, BN35_RS08090, BN35_RS08125, coaE, BN35_RS05495, dxs, gap, BN35_RS05380, BN35_RS11340, BN35_RS10115, mazG, folE, queF, BN35_RS03295, BN35_RS04705, ispF, BN35_RS06345, ligA, nudC, BN35_RS06335, BN35_RS11280, BN35_RS05345, nadD, nadC, menD, BN35_RS07335, udk, coaD, nadA, BN35_RS07495, ribH, BN35_RS03790, WP_025072576.1, thiL, BN35_RS08780

Subsystem: Cofactor and Prosthetic Group Biosynthesis